AGORA2 Escherichia coli DEC9A: Lysine metabolism
Organism: Escherichia coli DEC9A
21 reactions and 23 genes.

- N2-Acetyl-L-aminoadipyl-delta-phosphate + Nicotinamide adenine dinucleotide phosphate - reduced -> N2-Acetyl-L-aminoadipate semialdehyde + Nicotinamide adenine dinucleotide phosphate + hydrogenphosphate in the cytosol. Lysine biosynthesis AAA pathway 2/AcetylCoA to Lysine, encoded by WP_001289165.1 or BF03_RS05295 or WP_000799956.1.
- Water + Lysopine + Nicotinamide adenine dinucleotide phosphate <-> proton + L-lysine + Nicotinamide adenine dinucleotide phosphate - reduced + Pyruvate in the cytosol. N2-(D-1-carboxylethyl)-L-lysine:NADP+ oxidoreductase (L-lysine-forming), encoded by WP_001295331.1 or BF03_RS22535.
- L-lysine <-> (3S)-3,6-Diaminohexanoate in the cytosol. Lysine 2,3-aminomutase (EC 5.4.3.2), encoded by BF03_RS01400.
- proton + L-lysine -> 1,5-Diaminopentane + Carbon dioxide in the cytosol. lysine decarboxylase (EC 4.1.1.18), encoded by (WP_001295380.1 or WP_000978653.1) or BF03_RS01730 or BF03_RS23865.
- 1,5-Diaminopentane + 2-Oxoglutarate -> L-glutamate + Water + proton + Piperideine in the cytosol. Cadaverine aminotranferase, no gene assigned.
- 5-Aminopentanoate + 2-Oxoglutarate <-> L-glutamate + 5-Oxopentanoate in the cytosol. 5-aminopentanoate:2-oxoglutarate aminotransferase (EC 2.6.1.48), no gene assigned.
- 2-Oxoglutarate + N-Succinyl-LL-2,6-diaminoheptanedioate <-> L-glutamate + N-Succinyl-2-L-amino-6-oxoheptanedioate in the cytosol. succinyldiaminopimelate transaminase (EC 2.6.1.17), encoded by 868175.3.4264_8.peg.
- Water + Nicotinamide adenine dinucleotide + 5-Oxopentanoate <-> Glutarate + 2 proton + Nicotinamide adenine dinucleotide - reduced in the cytosol. glutarate-semialdehyde:NAD+ oxidoreductase (EC 1.2.1.20), no gene assigned.
- ATP + Coenzyme A + Glutarate -> ADP + glutaryl-CoA(5-) + hydrogenphosphate in the cytosol. glutaryl-CoA synthetase (EC 6.2.1.6), no gene assigned.
- 2 Water + Nicotinamide adenine dinucleotide + Piperideine -> 5-Aminopentanoate + proton + Nicotinamide adenine dinucleotide - reduced in the cytosol. Piperideine dehydrogenase (EC 1.5.1), no gene assigned.
- L-lysine <-> D-lysine in the cytosol. Lysine racemase, encoded by BF03_RS04300 or BF03_RS11675.
- D-lysine <-> 2,5-Diaminohexanoate in the cytosol. D-2,6-Diaminohexanoic acid 5,6-aminomutase, encoded by WP_000045291.1.
- L-Aspartate 4-semialdehyde + Pyruvate <-> 4-hydroxy-tetrahydrodipicolinate + Water + proton in the cytosol. 4-hydroxy-tetrahydrodipicolinate synthase, encoded by 868175.3.3141.peg.
- 4-hydroxy-tetrahydrodipicolinate + proton + Nicotinamide adenine dinucleotide - reduced <-> Water + Nicotinamide adenine dinucleotide + 2,3,4,5-Tetrahydrodipicolinate in the cytosol. 4-hydroxy-tetrahydrodipicolinate reductase, encoded by 868175.3.59.peg.
- Water + Succinyl-CoA + 2,3,4,5-Tetrahydrodipicolinate -> Coenzyme A + N-Succinyl-2-L-amino-6-oxoheptanedioate in the cytosol. tetrahydrodipicolinate succinylase (EC 2.3.1.117), encoded by 868175.3.207.peg.
- Water + N6-Acetyl-LL-2,6-diaminoheptanedioate <-> LL-2,6-Diaminoheptanedioate + Acetate in the cytosol. N-acetyl-L,L-diaminopimelate deacetylase (EC 3.5.1.47), encoded by 868175.3.4602_17.peg.
- LL-2,6-Diaminoheptanedioate <-> meso-2,6-Diaminoheptanedioate in the cytosol. diaminopimelate epimerase (EC 5.1.1.7), encoded by BF03_RS04130 or WP_001160654.1.
- meso-2,6-Diaminoheptanedioate + proton -> Carbon dioxide + L-lysine in the cytosol. diaminopimelate decarboxylase (EC 4.1.1.20), encoded by 868175.3.2664_21.peg.
- S-Adenosyl-L-methionine + Peptidyl-L-lysine -> Protein N6-Methyl-L-Lysine + S-Adenosyl-L-homocysteine in the cytosol. HMR 6975 (EC 2.1.1.43), encoded by BF03_RS12275.
- Protein N6-Methyl-L-Lysine + S-Adenosyl-L-methionine -> Protein N6,N6-dimethyl-L-lysine + S-Adenosyl-L-homocysteine in the cytosol. S-Adenosyl-L-Methionine:Cytochrome-C-L-Lysine N6-Methyltransferase (EC 2.1.1.43), encoded by BF03_RS12275.
- Water + N-Succinyl-LL-2,6-diaminoheptanedioate -> LL-2,6-Diaminoheptanedioate + Succinate in the cytosol. succinyl-diaminopimelate desuccinylase (EC 3.5.1.18), encoded by 868175.3.3132.peg.